Selenoamino acid metabolism in an organism or community that the file does not name
Subsystem of SRR9220588.asm1 (Gibbons-Lab/2021_microbiome_course_data), a genome-scale metabolic model of an organism or community that the file does not name. It holds 4 reactions and 6 genes.
The model file names no subsystems; reactions are grouped by the subsystem or pathway that their identifiers have in BiGG, VMH, KEGG or MetaCyc, so a group may be only a fragment of its pathway.

1. Selenate adenylyltransferase (SELADT), EC 2.7.7.4
   ATP + H+ + Selenate → Adenylylselenate + Diphosphate  (cytosol)
   Genes: k141_45_96 or (k141_45_97 and k141_45_98)

2. Adenylyl-selenate kinase (ADSELK), EC 2.7.1.25
   Adenylylselenate + ATP → 3'-Phosphoadenylylselenate + ADP + H+  (cytosol)
   Genes: k141_45_96 or (k141_45_97 and k141_45_98)

3. O3-Acetyl-L-serine acetate-lyase (adding hydrogen sulfide), cytosol (ACSERL), EC 2.5.1.47
   O-Acetyl-L-serine + Selenide → Acetate + Selenocysteine  (cytosol)
   Genes: k141_263_12 or k141_263_18

4. Selenocysteine lyase (nadph) (SELCYSLY3)
   NADPH + Selenocysteine → L-Alanine + NADP+ + Selenide  (cytosol)
   Genes: k141_208_16